Valine, leucine and isoleucine biosynthesis - Mannheimia varigena USDA-ARS-USMARC-1388
KEGG pathway mve00290
Organism: Mannheimia varigena USDA-ARS-USMARC-1388 (Prokaryotes > Bacteria > other Gammaproteobacteria > Mannheimia)
The steps and any description are KEGG's general ones. This genome's genes are matched to them by orthology.
Only part of this genome's gene assignments is listed here.
Class: Metabolism > Amino acid metabolism

[Leucine biosynthesis, 2-oxoisovalerate => 2-oxoisocaproate (module M00432, complete in this genome)]
1. 3-Methyl-2-oxobutanoic acid + Acetyl-CoA => alpha-Isopropylmalate. alpha-Isopropylmalate + CoA <=> Acetyl-CoA + 3-Methyl-2-oxobutanoic acid + H2O (R01213, EC 2.3.3.13). Catalysed by 2-isopropylmalate synthase: X875_7160.
2. alpha-Isopropylmalate <=> (2R,3S)-3-Isopropylmalate. alpha-Isopropylmalate <=> 2-Isopropylmaleate + H2O (R03968, EC 4.2.1.33). Catalysed by 3-isopropylmalate/(R)-2-methylmalate dehydratase large subunit: X875_16590. Then: (2R,3S)-3-Isopropylmalate <=> 2-Isopropylmaleate + H2O (R04001, EC 4.2.1.33). Catalysed by 3-isopropylmalate/(R)-2-methylmalate dehydratase large subunit: X875_16590.
3. (2R,3S)-3-Isopropylmalate => 4-Methyl-2-oxopentanoate. (2R,3S)-3-Isopropylmalate + NAD+ <=> (2S)-2-Isopropyl-3-oxosuccinate + NADH + H+ (R04426, EC 1.1.1.85). Catalysed by 3-isopropylmalate dehydrogenase: X875_9820. Then: 4-Methyl-2-oxopentanoate + CO2 <=> (2S)-2-Isopropyl-3-oxosuccinate (R01652). Non-enzymatic.

[Further reactions]
* (R)-2,3-Dihydroxy-3-methylbutanoate => 3-Methyl-2-oxobutanoic acid. (R)-2,3-Dihydroxy-3-methylbutanoate <=> 3-Methyl-2-oxobutanoic acid + H2O (R04441, EC 4.2.1.9). Catalysed by dihydroxy-acid dehydratase: X875_13820.
* (R)-2,3-Dihydroxy-3-methylpentanoate => (S)-3-Methyl-2-oxopentanoic acid. (R)-2,3-Dihydroxy-3-methylpentanoate <=> (S)-3-Methyl-2-oxopentanoic acid + H2O (R05070, EC 4.2.1.9). Catalysed by dihydroxy-acid dehydratase: X875_13820.
* (R)-2-Methylmalate => 2-Methylmaleate. (R)-2-Methylmalate <=> 2-Methylmaleate + H2O (R03896, EC 4.2.1.35). Catalysed by 3-isopropylmalate/(R)-2-methylmalate dehydratase large subunit: X875_16590.
* 2-Methylmaleate => D-erythro-3-Methylmalate. 2-Methylmaleate + H2O <=> D-erythro-3-Methylmalate (R03898, EC 4.2.1.35). Catalysed by 3-isopropylmalate/(R)-2-methylmalate dehydratase large subunit: X875_16590.
* D-erythro-3-Methylmalate => 2-Oxobutanoate. 2-Oxobutanoate + CO2 + NADH + H+ <=> D-erythro-3-Methylmalate + NAD+ (R00994, EC 1.1.1.85). Catalysed by 3-isopropylmalate dehydrogenase: X875_9820.
* 3-Methyl-2-oxobutanoic acid <=> L-Valine. L-Valine + Pyruvate <=> 3-Methyl-2-oxobutanoic acid + L-Alanine (R01215, EC 2.6.1.66). Catalysed by alanine-synthesizing transaminase: X875_5450.

[Modules complete in this genome]
* Valine/isoleucine biosynthesis, pyruvate => valine / 2-oxobutanoate => isoleucine (M00019)
* Isoleucine biosynthesis, threonine => 2-oxobutanoate => isoleucine (M00570)
* Leucine biosynthesis, 2-oxoisovalerate => 2-oxoisocaproate (M00432)
